C_difficile_630 (cumbof/muODE): lipoate salvage II
Organism: an organism or community that the file does not name
3 reactions and 1 gene.

- ATP + Lipoate → PPi + Lipoyl-AMP in the cytosol. ATP:lipoate adenylyltransferase (EC 6.3.1.20), encoded by NC_009089_1_1706.
- Apoprotein + Lipoyl-AMP → 2 H+ + AMP + Protein N6-(lipoyl)lysine in the cytosol. rxn07585 (EC 6.3.1.20), encoded by NC_009089_1_1706.
- ATP + (R)-Lipoic acid → PPi + Lipoyl-AMP in the cytosol. ATP:lipoate adenylyltransferase (EC 6.3.1.20), encoded by NC_009089_1_1706.